One subsystem of compared_prob_original (marichards/methanococcus), a genome-scale metabolic model of an organism or community that the file does not name: 9 reactions and 6 genes.
The model file names no subsystems; reactions are grouped by the subsystem or pathway that their identifiers have in BiGG, VMH, KEGG or MetaCyc, so a group may be only a fragment of its pathway.

reaction | equation | compartment | EC | gene rule | PMID
L-aspartate:NADP+ oxidoreductase (deaminating) | NADP + L-Aspartate => 2 H + NADPH + Iminoaspartate | cytosol | 1.4.1.21 | fig|267377.1.peg.737 | -
quinolinate synthase | Iminoaspartate + Glycerone-phosphate => H + 2 H2O + Phosphate + Quinolinate | cytosol | 2.5.1.72 | fig|267377.1.peg.1242 | -
Nicotinate-nucleotide:pyrophosphate phosphoribosyltransferase | 2 H + Quinolinate + PRPP => CO2 + PPi + Nicotinate_ribonucleotide | cytosol | 2.4.2.19 | fig|267377.1.peg.877 | -
ATP:nicotinamide-nucleotide adenylyltransferase | ATP + Nicotinate_ribonucleotide => PPi + Deamido-NAD | cytosol | 2.7.7.1, 2.7.7.18 | unknown gene | -
Deamino-NAD+:ammonia ligase (AMP-forming) | ATP + NH3 + Deamido-NAD => NAD + PPi + AMP | cytosol | 6.3.1.5, 6.3.5.1 | fig|267377.1.peg.1349 | -
L-aspartate:NAD+ oxidoreductase (deaminating) | NAD + L-Aspartate => 2 H + NADH + Iminoaspartate | cytosol | 1.4.1.21 | fig|267377.1.peg.737 | -
ATP:nicotinamide-nucleotide adenylyltransferase | ATP + Nicotinamide_ribonucleotide <=> NAD + PPi | cytosol | 2.7.7.1, 2.7.7.18 | fig|267377.1.peg.1578 | -
ATP:NAD+ 2'-phosphotransferase | NAD + ATP <=> NADP + ADP | cytosol | 2.7.1.23 | fig|267377.1.peg.1489 | -
Nicotinate D-ribonucleotide:pyrophosphate phosphoribosyltransferase | H + Niacin + PRPP => PPi + Nicotinate_ribonucleotide | cytosol | 2.4.2.11 | unknown gene | -

Subsystem: Nicotinate and nicotinamide metabolism